# Cardiolipin Biosynthesis CL(i-12:0/i-13:0/16:0/20:0) (SMP0380839)

Organism: Homo sapiens
Category: Metabolite Pathway / Metabolic

## Description
Cardiolipin (CL) is an important component of the inner mitochondrial membrane where it constitutes about 20% of the total lipid composition. It is essential for the optimal function of numerous enzymes that are involved in mitochondrial energy metabolism (Wikipedia). Cardiolipin biosynthesis occurs mainly in the mitochondria, but there also exists an alternative synthesis route for CDP-diacylglycerol that takes place in the endoplasmic reticulum. This second route may supplement this pathway. All membrane-localized enzymes are coloured dark green in the image. First, dihydroxyacetone phosphate (or glycerone phosphate) from glycolysis is used by the cytosolic enzyme glycerol-3-phosphate dehydrogenase [NAD(+)] to synthesize sn-glycerol 3-phosphate. Second, the mitochondrial outer membrane enzyme glycerol-3-phosphate acyltransferase esterifies an acyl-group to the sn-1 position of sn-glycerol 3-phosphate to form 1-acyl-sn-glycerol 3-phosphate (lysophosphatidic acid or LPA). Third, the enzyme 1-acyl-sn-glycerol-3-phosphate acyltransferase converts LPA into phosphatidic acid (PA or 1,2-diacyl-sn-glycerol 3-phosphate) by esterifying an acyl-group to the sn-2 position of the glycerol backbone. PA is then transferred to the inner mitochondrial membrane to continue cardiolipin synthesis. Fourth, magnesium-dependent phosphatidate cytidylyltransferase catalyzes the conversion of PA into CDP-diacylglycerol. Fifth, CDP-diacylglycerol--glycerol-3-phosphate 3-phosphatidyltransferase synthesizes phosphatidylglycerophosphate (PGP). Sixth, phosphatidylglycerophosphatase and protein-tyrosine phosphatase dephosphorylates PGP to form phosphatidylglycerol (PG). Last, cardiolipin synthase catalyzes the synthesis of cardiolipin by transferring a phosphatidyl group from a second CDP-diacylglycerol to PG. It requires a divalent metal cation cofactor.

## Proteins
Glycerol-3-phosphate dehydrogenase [NAD(+)], cytoplasmic (GPD1, P21695); 1-Acyl-sn-glycerol-3-phosphate acyltransferase epsilon (AGPAT5, Q9NUQ2); Phosphatidate cytidylyltransferase 2 (CDS2, O95674); CDP-diacylglycerol--glycerol-3-phosphate 3-phosphatidyltransferase, mitochondrial (PGS1, Q32NB8); Phosphatidylglycerophosphatase and protein-tyrosine phosphatase 1 (PTPMT1, Q8WUK0); Cardiolipin synthase (CRLS1, Q9UJA2); Glycerol-3-phosphate acyltransferase

## Genes in the diagram
GPAM

## Metabolites
CDP-DG(16:0/20:0); CDP-DG(i-12:0/i-13:0); Coenzyme A; Cytidine monophosphate; Cytidine triphosphate; Dihydroxyacetone phosphate; Glycerol 3-phosphate; Hydrogen Ion; Isododecanoyl-CoA; Isotridecanoyl-CoA; LysoPA(i-12:0/0:0); NAD; NADH; PA(i-12:0/i-13:0); PG(16:0/16:0); PGP(i-12:0/i-13:0); Phosphate; Pyrophosphate; Water

## Reactions among these elements
1. Dihydroxyacetone phosphate + NADH => Glycerol 3-phosphate + NAD; enzyme: Glycerol-3-phosphate dehydrogenase [NAD(+)], cytoplasmic (GPD1)
2. Isododecanoyl-CoA + Glycerol 3-phosphate => Coenzyme A + LysoPA(i-12:0/0:0); enzyme: Glycerol-3-phosphate acyltransferase (GPAM)
3. LysoPA(i-12:0/0:0) + Isotridecanoyl-CoA => PA(i-12:0/i-13:0) + Coenzyme A; enzyme: 1-Acyl-sn-glycerol-3-phosphate acyltransferase epsilon (AGPAT5)
4. Cytidine triphosphate + PA(i-12:0/i-13:0) => Pyrophosphate + CDP-DG(i-12:0/i-13:0); enzyme: Phosphatidate cytidylyltransferase 2 (CDS2)
5. CDP-DG(i-12:0/i-13:0) + Glycerol 3-phosphate => PGP(i-12:0/i-13:0) + Cytidine monophosphate; enzyme: CDP-diacylglycerol--glycerol-3-phosphate 3-phosphatidyltransferase, mitochondrial (PGS1)

## References
PMID 16678169, PMID 21173190, PMID 22409430, PMID 16460752, PMID 24549054, PMID 7772607, PMID 14702039, PMID 17974005